One subsystem of Haemophilus_influenzae_Rd_KW20_SEED_model (yw595/SEED), a genome-scale metabolic model of Haemophilus influenzae Rd KW20: 3 reactions and 4 genes.

reaction | equation | compartment | EC | gene rule | PMID
acetyl-CoA:enzyme N6-(dihydrolipoyl)lysine S-acetyltransferase | Acetyl-CoA + Dihydrolipoamide ⇌ CoA + S-Acetyldihydrolipoamide | cytosol | 2.3.1.12 | peg.1178 | -
2-(alpha-Hydroxyethyl)thiamine diphosphate:lipoamide | Lipoamide + 2-Hydroxyethyl-ThPP ⇌ TPP + S-Acetyldihydrolipoamide | cytosol | 1.2.4.1 | peg.1179 | -
pyruvate:thiamin diphosphate acetaldehydetransferase | Pyruvate + TPP + H+ → CO2 + 2-Hydroxyethyl-ThPP | cytosol | 1.2.4.1 | (peg.1179) or (peg.1504 and peg.1505) | -

Genes: peg.1179, peg.1504, peg.1505, peg.1178

Subsystem: Pyruvate metabolism II: acetyl-CoA, acetogenesis from pyruvate